Organism: Escherichia coli
Category: Metabolic

## Summary
Phospholipids are membrane components in E. coli. The major phospholipids of E. coli are phosphatidylethanolamine, phosphatidylglycerol and cardiolipin. All phospholipids contain sn-glycerol-3-phosphate esterified with fatty acids at the sn-1 and sn-2 positions. The reaction starts from a glycerone phosphate (dihydroxyacetone phosphate) produced in glycolysis. The glycerone phosphate is transformed to a sn-glycerol 3-phosphate (glycerol 3 phosphate) by NADPH driven glycerol-3-phosphate dehydrogenase. Sn-glycerol 3-phosphate is transformed to a 1-acyl-sn-glycerol 3-phosphate(1-oleyl-2-lyso-phosphatidate , 1-palmitoylglycerol 3-phosphate , 1-stearoyl-sn-glycerol 3-phosphate). This can be achieve by a sn-glycerol-3-phosphate 1-0-acyltransferase that interacts either with a long-chain acyl-CoA or with an acyl-[acp]. The 1-acyl-sn-glycerol 3-phosphate is transformed into a 1,2-diacyl-sn-glycerol 3-phosphate through a 1-acylglycerol-3-phosphate O-acyltransferase. This compound is then converted into a CPD-diacylglycerol through a CTP (phosphatidate cytididyltransferase. CPD-diacylglycerol can be transformed either to a L-1-phosphatidylserine or a L-1-phosphatidylglycerol-phosphate through a phosphatidylserine synthase or a phosphatidylglycerophosphate synthase respectively. The L-1-phosphatidylserine transforms into L-1-phosphatidylethanolamine through a phosphatidylserine decarboxylase, o the other hand L-1-phosphatidylglycerol-phosphate gets transformed into a L-1-phosphatidyl-glycerol through a phosphatidylglycerophosphatase. These 2 products combines produce a cardiolipin and a ethanolamine. The L-1 phosphatidyl-glycerol can also interact with cardiolipin synthase resulting in a glycerol and a cardiolipin.

## References
PMID 26443744

Pathway: Phospholipid Biosynthesis CL(14:1(11Z)/14:1(11Z)/18:0/18:1(9Z)) (PW758693)